One subsystem of synechocystis (wbryant/incognito), a genome-scale metabolic model of Synechocystis sp. PCC 6803: 4 reactions and 6 genes.

- D-Glucose 6-phosphate + Nicotinamide adenine dinucleotide phosphate -> H+ + Nicotinamide adenine dinucleotide phosphate - reduced + 6-phospho-D-glucono-1,5-lactone in the cytosol. beta-D-Glucose-6-phosphate_NADP+ 1-oxoreductase (EC 1.1.1.49), encoded by slr1843.
- Hydrogen peroxide + 2 Reduced glutathione <-> 2 H2O + Oxidized glutathione in the cytosol. glutathione peridoxase (EC 1.11.1.9), encoded by slr1992 or slr1171.
- H2O + Reduced glutathione -> L-Glutamate + Cys-Gly in the cytosol. glutathione hydralase (periplasmic) (EC 2.3.2.2), encoded by slr1269.
- Cys-Gly + H2O -> Glycine + L-Cysteine in the cytosol. Alanyl aminopeptidase (cys-gly) (EC 3.4.11.1, 3.4.11.2), encoded by sll1343 and sll2001.

Genes: sll1343, sll2001, slr1843, slr1992, slr1171, slr1269

Subsystem: Glutathione metabolism